A KEGG organism pathway
Organism: Arthrobacter woluwensis (Prokaryotes > Bacteria > Actinomycetota > Arthrobacter)
Projected from a reference pathway through KEGG orthologs, so not all of it need apply to this organism.
Only part of this genome's gene assignments is listed here.

## Reaction sequence 1
1) Octanoyl-[acp] => [Lipoyl-carrier protein E2]-N6-octanoyl-L-lysine. Octanoyl-[acp] + Lipoyl-carrier protein E2 <=> [Lipoyl-carrier protein E2]-N6-octanoyl-L-lysine + Acyl-carrier protein (R12427, EC 2.3.1.181). Catalysed by lipoyl(octanoyl) transferase: lipB (G8758_04040).
2) [Lipoyl-carrier protein E2]-N6-octanoyl-L-lysine => Enzyme N6-(dihydrolipoyl)lysine. [Lipoyl-carrier protein E2]-N6-octanoyl-L-lysine + [Fe-S] cluster scaffold protein carrying a [4Fe-4S]2+ cluster + 2 S-Adenosyl-L-methionine + 2 Reduced [2Fe-2S] ferredoxin + 8 H+ <=> Enzyme N6-(dihydrolipoyl)lysine + [Fe-S] cluster scaffold protein + 2 Hydrogen sulfide + 4 Fe2+ + 2 L-Methionine + 2 5'-Deoxyadenosine + 2 Oxidized [2Fe-2S] ferredoxin (R12423, EC 2.8.1.8). Catalysed by lipoyl synthase: lipA (G8758_00370), lipA (G8758_04035).
3) From the substrate of step 1: Octanoyl-[acp] => [Glycine cleavage system H]-N6-octanoyl-L-lysine. Octanoyl-[acp] + Glycine cleavage system H <=> [Glycine cleavage system H]-N6-octanoyl-L-lysine + Acyl-carrier protein (R12428, EC 2.3.1.181). Catalysed by lipoyl(octanoyl) transferase: lipB.
4) [Glycine cleavage system H]-N6-octanoyl-L-lysine => Dihydrolipoylprotein. [Glycine cleavage system H]-N6-octanoyl-L-lysine + [Fe-S] cluster scaffold protein carrying a [4Fe-4S]2+ cluster + 2 S-Adenosyl-L-methionine + 2 Reduced [2Fe-2S] ferredoxin + 8 H+ <=> Dihydrolipoylprotein + [Fe-S] cluster scaffold protein + 2 Hydrogen sulfide + 4 Fe2+ + 2 L-Methionine + 2 5'-Deoxyadenosine + 2 Oxidized [2Fe-2S] ferredoxin (R12424, EC 2.8.1.8). Catalysed by lipoyl synthase: lipA.

## Reaction sequence 2 (genes listed for only part of it)
1) IMP => N6-(1,2-Dicarboxyethyl)-AMP. Reaction R01135.
2) N6-(1,2-Dicarboxyethyl)-AMP => AMP. N6-(1,2-Dicarboxyethyl)-AMP <=> Fumarate + AMP (R01083, EC 4.3.2.2). Catalysed by adenylosuccinate lyase: purB (G8758_13485).
3) AMP => ADP. ATP + AMP <=> 2 ADP (R00127, EC 2.7.4.3). Catalysed by adenylate kinase: G8758_09920.
4) ADP => ATP. ATP + NDP <=> ADP + Nucleoside triphosphate (R00331, EC 2.7.4.6). Catalysed by nucleoside-diphosphate kinase: ndk (G8758_06690).

## Reaction sequence 3 (genes listed for only part of it)
1) Pantothenate => D-4'-Phosphopantothenate. Reaction R03018.
2) D-4'-Phosphopantothenate => (R)-4'-Phosphopantothenoyl-L-cysteine. CTP + D-4'-Phosphopantothenate + L-Cysteine <=> CMP + Diphosphate + (R)-4'-Phosphopantothenoyl-L-cysteine (R04231, EC 6.3.2.5). Catalysed by phosphopantothenoylcysteine decarboxylase / phosphopantothenate---cysteine ligase: coaBC (G8758_04765).
3) (R)-4'-Phosphopantothenoyl-L-cysteine => Pantetheine 4'-phosphate. (R)-4'-Phosphopantothenoyl-L-cysteine <=> Pantetheine 4'-phosphate + CO2 (R03269, EC 4.1.1.36). Catalysed by phosphopantothenoylcysteine decarboxylase / phosphopantothenate---cysteine ligase: coaBC.
4) Pantetheine 4'-phosphate => Dephospho-CoA. ATP + Pantetheine 4'-phosphate <=> Diphosphate + Dephospho-CoA (R03035, EC 2.7.7.3). Catalysed by pantetheine-phosphate adenylyltransferase: coaD (G8758_07530).
5) Dephospho-CoA => CoA. Reaction R00130.

## Reaction sequence 4 (genes listed for only part of it)
1) L-Glutamyl-tRNA(Glu) => (S)-4-Amino-5-oxopentanoate. Reaction R04109.
2) (S)-4-Amino-5-oxopentanoate => 5-Aminolevulinate. 5-Aminolevulinate <=> (S)-4-Amino-5-oxopentanoate (R02272, EC 5.4.3.8). Catalysed by glutamate-1-semialdehyde 2,1-aminomutase: hemL (G8758_08895).
3) 5-Aminolevulinate => Porphobilinogen. 2 5-Aminolevulinate <=> Porphobilinogen + 2 H2O (R00036, EC 4.2.1.24). Catalysed by porphobilinogen synthase: hemB (G8758_08925).
4) Porphobilinogen => Hydroxymethylbilane. 4 Porphobilinogen + H2O <=> Hydroxymethylbilane + 4 Ammonia (R00084, EC 2.5.1.61). Catalysed by hydroxymethylbilane synthase: hemC (G8758_08935).
5) Hydroxymethylbilane => Uroporphyrinogen III. Reaction R03165.
6) Uroporphyrinogen III => Precorrin 2. 2 S-Adenosyl-L-methionine + Uroporphyrinogen III <=> 2 S-Adenosyl-L-homocysteine + Precorrin 2 (R03194, EC 2.1.1.107). Catalysed by uroporphyrin-III C-methyltransferase / precorrin-2 dehydrogenase / sirohydrochlorin ferrochelatase: cobA (G8758_10760).
7) Precorrin 2 => Sirohydrochlorin. Precorrin 2 + NAD+ <=> Sirohydrochlorin + NADH + H+ (R03947, EC 1.3.1.76). Catalysed by uroporphyrin-III C-methyltransferase / precorrin-2 dehydrogenase / sirohydrochlorin ferrochelatase: cobA.
8) Sirohydrochlorin => Siroheme. Siroheme + 2 H+ <=> Fe2+ + Sirohydrochlorin (R02864, EC 4.99.1.4). Catalysed by uroporphyrin-III C-methyltransferase / precorrin-2 dehydrogenase / sirohydrochlorin ferrochelatase: cobA.

## Reaction sequence 5 (genes listed for only part of it)
1) Sulfur-carrier protein => Adenylyl-[sulfur-carrier protein]. Reaction R07459.
2) Adenylyl-[sulfur-carrier protein] => Thiocarboxy-[sulfur-carrier protein]. Reaction R07461.
3) New starting compound: Glycine => Iminoglycine. Glycine + Oxygen <=> Iminoglycine + Hydrogen peroxide (R07463, EC 1.4.3.19). Catalysed by glycine oxidase: thiO (G8758_08995).
4) 1-Deoxy-D-xylulose 5-phosphate + Iminoglycine + Thiocarboxy-[sulfur-carrier protein] => 2-[(2R,5Z)-2-Carboxy-4-methylthiazol-5(2H)-ylidene]ethyl phosphate. 1-Deoxy-D-xylulose 5-phosphate + Iminoglycine + Thiocarboxy-[sulfur-carrier protein] <=> 2-[(2R,5Z)-2-Carboxy-4-methylthiazol-5(2H)-ylidene]ethyl phosphate + Sulfur-carrier protein + 2 H2O (R10247, EC 2.8.1.10). Catalysed by thiazole synthase: G8758_08985.
5) 2-[(2R,5Z)-2-Carboxy-4-methylthiazol-5(2H)-ylidene]ethyl phosphate => 2-(2-Carboxy-4-methylthiazol-5-yl)ethyl phosphate. Reaction R09977.
6) New starting compound: Aminoimidazole ribotide => 4-Amino-2-methyl-5-(phosphooxymethyl)pyrimidine. Aminoimidazole ribotide + S-Adenosyl-L-methionine <=> 4-Amino-2-methyl-5-(phosphooxymethyl)pyrimidine + 5'-Deoxyadenosine + L-Methionine + Formate + CO (R03472, EC 4.1.99.17). Catalysed by phosphomethylpyrimidine synthase: thiC (G8758_07465).
7) 4-Amino-2-methyl-5-(phosphooxymethyl)pyrimidine => 4-Amino-5-hydroxymethyl-2-methylpyrimidine diphosphate. ATP + 4-Amino-2-methyl-5-(phosphooxymethyl)pyrimidine <=> ADP + 4-Amino-5-hydroxymethyl-2-methylpyrimidine diphosphate (R04509, EC 2.7.4.7). Catalysed by hydroxymethylpyrimidine kinase / phosphomethylpyrimidine kinase / thiamine-phosphate diphosphorylase: thiD (G8758_06675).
8) 4-Amino-5-hydroxymethyl-2-methylpyrimidine diphosphate + 2-(2-Carboxy-4-methylthiazol-5-yl)ethyl phosphate => Thiamin monophosphate. 4-Amino-5-hydroxymethyl-2-methylpyrimidine diphosphate + 2-(2-Carboxy-4-methylthiazol-5-yl)ethyl phosphate <=> Thiamin monophosphate + Diphosphate + CO2 (R10712, EC 2.5.1.3). Catalysed by thiamine-phosphate pyrophosphorylase: G8758_09000; hydroxymethylpyrimidine kinase / phosphomethylpyrimidine kinase / thiamine-phosphate diphosphorylase: thiD.
9) Thiamin monophosphate => Thiamin diphosphate. ATP + Thiamin monophosphate <=> ADP + Thiamin diphosphate (R00617, EC 2.7.4.16). Catalysed by thiamine-monophosphate kinase: thiL (G8758_07565).

## Reaction sequence 6 (genes listed for only part of it)
1) L-Glutamate => L-Glutamyl-tRNA(Glu). Reaction R05578.
2) L-Glutamyl-tRNA(Glu) => (S)-4-Amino-5-oxopentanoate. Reaction R04109.
3) (S)-4-Amino-5-oxopentanoate => 5-Aminolevulinate. Reaction R02272 (hemL), as in step 2 of reaction sequence 4.
4) 5-Aminolevulinate => Porphobilinogen. Reaction R00036 (hemB), as in step 3 of reaction sequence 4.
5) Porphobilinogen => Hydroxymethylbilane. Reaction R00084 (hemC), as in step 4 of reaction sequence 4.
6) Hydroxymethylbilane => Uroporphyrinogen III. Reaction R03165.
7) Uroporphyrinogen III => Coproporphyrinogen III. Uroporphyrinogen III <=> Coproporphyrinogen III + 4 CO2 (R03197, EC 4.1.1.37). Catalysed by uroporphyrinogen decarboxylase: hemE (G8758_08955).
8) Coproporphyrinogen III => Protoporphyrinogen IX. Reaction R03220 or R06895.
9) Protoporphyrinogen IX => Protoporphyrin. Protoporphyrinogen IX + 3 Oxygen <=> Protoporphyrin + 3 Hydrogen peroxide (R03222, EC 1.3.3.4). Catalysed by protoporphyrinogen/coproporphyrinogen III oxidase: hemG (G8758_08950).
10) Protoporphyrin => Heme. Reaction R00310.

## Further reactions
- Isochorismate => 2-Succinyl-5-enolpyruvyl-6-hydroxy-3-cyclohexene-1-carboxylate. Isochorismate + 2-Oxoglutarate <=> 2-Succinyl-5-enolpyruvyl-6-hydroxy-3-cyclohexene-1-carboxylate + CO2 (R08165, EC 2.2.1.9). Catalysed by 2-succinyl-5-enolpyruvyl-6-hydroxy-3-cyclohexene-1-carboxylate synthase: menD (G8758_10885).
- (1R,6R)-6-Hydroxy-2-succinylcyclohexa-2,4-diene-1-carboxylate => 2-Succinylbenzoate. 2-Succinylbenzoate + H2O <=> (1R,6R)-6-Hydroxy-2-succinylcyclohexa-2,4-diene-1-carboxylate (R04031, EC 4.2.1.113). Catalysed by o-succinylbenzoate synthase: G8758_11020.
- GTP => 2,5-Diamino-6-(5-phospho-D-ribosylamino)pyrimidin-4(3H)-one. GTP + 4 H2O <=> Formate + 2,5-Diamino-6-(5-phospho-D-ribosylamino)pyrimidin-4(3H)-one + 2 Orthophosphate (R00425, EC 3.5.4.25). Catalysed by GTP cyclohydrolase II: ribA (G8758_05580).
- 2,5-Diamino-6-(5-phospho-D-ribosylamino)pyrimidin-4(3H)-one => 5-Amino-6-(5'-phosphoribosylamino)uracil. 2,5-Diamino-6-(5-phospho-D-ribosylamino)pyrimidin-4(3H)-one + H2O <=> 5-Amino-6-(5'-phosphoribosylamino)uracil + Ammonia (R03459, EC 3.5.4.26). Catalysed by diaminohydroxyphosphoribosylaminopyrimidine deaminase / 5-amino-6-(5-phosphoribosylamino)uracil reductase: ribD (G8758_05595).
- 5-Amino-6-(5'-phosphoribosylamino)uracil => 5-Amino-6-(5'-phospho-D-ribitylamino)uracil. 5-Amino-6-(5'-phospho-D-ribitylamino)uracil + NADP+ <=> 5-Amino-6-(5'-phosphoribosylamino)uracil + NADPH + H+ (R03458, EC 1.1.1.193). Catalysed by diaminohydroxyphosphoribosylaminopyrimidine deaminase / 5-amino-6-(5-phosphoribosylamino)uracil reductase: ribD.
- D-Ribulose 5-phosphate => L-3,4-Dihydroxybutan-2-one 4-phosphate. D-Ribulose 5-phosphate <=> L-3,4-Dihydroxybutan-2-one 4-phosphate + Formate (R07281, EC 4.1.99.12). Catalysed by 3,4-dihydroxy 2-butanone 4-phosphate synthase: ribB (G8758_05585).
- Riboflavin => FMN. ATP + Riboflavin <=> ADP + FMN (R00549, EC 2.7.1.26). Catalysed by riboflavin kinase / FMN adenylyltransferase: G8758_02645.
- FMN => FAD. ATP + FMN <=> Diphosphate + FAD (R00161, EC 2.7.7.2). Catalysed by riboflavin kinase / FMN adenylyltransferase: G8758_02645.
- Demethylmenaquinol => Menaquinol. Demethylmenaquinol + S-Adenosyl-L-methionine <=> Menaquinol + S-Adenosyl-L-homocysteine (R09736, EC 2.1.1.163). Catalysed by demethylmenaquinone methyltransferase / 2-methoxy-6-polyprenyl-1,4-benzoquinol methylase: G8758_10855.
- 2-Methoxy-6-all-trans-polyprenyl-1,4-benzoquinol => 5-Methoxy-2-methyl-3-(all-trans-polyprenyl)benzene-1,4-diol. S-Adenosyl-L-methionine + 2-Methoxy-6-all-trans-polyprenyl-1,4-benzoquinol <=> S-Adenosyl-L-homocysteine + 5-Methoxy-2-methyl-3-(all-trans-polyprenyl)benzene-1,4-diol (R09737, EC 2.1.1.201). Catalysed by demethylmenaquinone methyltransferase / 2-methoxy-6-polyprenyl-1,4-benzoquinol methylase: G8758_10855.
- Coproporphyrinogen III => Coproporphyrin III. Coproporphyrinogen III + 3 Oxygen <=> Coproporphyrin III + 3 Hydrogen peroxide (R04178, EC 1.3.3.15). Catalysed by protoporphyrinogen/coproporphyrinogen III oxidase: hemG.
- 3-Hydroxy-L-kynurenine => 3-Hydroxyanthranilate. 3-Hydroxy-L-kynurenine + H2O <=> 3-Hydroxyanthranilate + L-Alanine (R02668, EC 3.7.1.3). Catalysed by kynureninase: kynU (G8758_14000).
- Deamino-NAD+ => NAD+. ATP + Deamino-NAD+ + Ammonia <=> AMP + Diphosphate + NAD+ (R00189, EC 6.3.1.5). Catalysed by NAD+ synthase: nadE (G8758_15765).
- D-Fructose 6-phosphate => D-Mannose 6-phosphate. D-Mannose 6-phosphate <=> D-Fructose 6-phosphate (R00772, EC 5.3.1.8). Catalysed by mannose-6-phosphate isomerase: manA (G8758_01340).
- 7,8-Dihydroneopterin => 6-(Hydroxymethyl)-7,8-dihydropterin. 7,8-Dihydroneopterin <=> Glycolaldehyde + 6-(Hydroxymethyl)-7,8-dihydropterin (R03504, EC 4.1.2.25). Catalysed by 7,8-dihydroneopterin aldolase/epimerase/oxygenase: folB (G8758_14265).
- 6-(Hydroxymethyl)-7,8-dihydropterin => Dihydropteroate. 6-(Hydroxymethyl)-7,8-dihydropterin + 4-Aminobenzoate <=> Dihydropteroate + H2O (R03066, EC 2.5.1.15). Catalysed by dihydropteroate synthase: folP (G8758_14260).
- 6-Hydroxymethyl-7,8-dihydropterin diphosphate => Dihydropteroate. 6-Hydroxymethyl-7,8-dihydropterin diphosphate + 4-Aminobenzoate <=> Diphosphate + Dihydropteroate (R03067, EC 2.5.1.15). Catalysed by dihydropteroate synthase: folP.
- D-Glucose 1-phosphate => UDP-glucose. UTP + D-Glucose 1-phosphate <=> Diphosphate + UDP-glucose (R00289, EC 2.7.7.9). Catalysed by UTP--glucose-1-phosphate uridylyltransferase: galU (G8758_09520).
- 3-Methyl-2-oxobutanoic acid => 2-Dehydropantoate. 5,10-Methylenetetrahydrofolate + 3-Methyl-2-oxobutanoic acid + H2O <=> Tetrahydrofolate + 2-Dehydropantoate (R01226, EC 2.1.2.11). Catalysed by 3-methyl-2-oxobutanoate hydroxymethyltransferase: panB (G8758_03870).
- L-Glutamine => Carbamoyl phosphate. 2 ATP + L-Glutamine + HCO3- + H2O <=> 2 ADP + Orthophosphate + L-Glutamate + Carbamoyl phosphate (R00575, EC 6.3.5.5). Catalysed by carbamoyl-phosphate synthase large subunit: carB (G8758_04740); carbamoyl-phosphate synthase small subunit: carA (G8758_04735).
- Orotidine 5'-phosphate => UMP. Orotidine 5'-phosphate <=> UMP + CO2 (R00965, EC 4.1.1.23). Catalysed by orotidine-5'-phosphate decarboxylase: pyrF (G8758_04745).
- Iminoaspartate => Quinolinate. Quinolinate + 2 H2O + Orthophosphate <=> Iminoaspartate + Glycerone phosphate (R04292, EC 2.5.1.72). Catalysed by quinolinate synthase: nadA (G8758_07930).
- GTP => (8S)-3',8-Cyclo-7,8-dihydroguanosine 5'-triphosphate. GTP + S-Adenosyl-L-methionine + Reduced acceptor <=> (8S)-3',8-Cyclo-7,8-dihydroguanosine 5'-triphosphate + 5'-Deoxyadenosine + L-Methionine + Acceptor (R09394, EC 4.1.99.22). Catalysed by GTP 3',8-cyclase: moaA (G8758_02675).
- (8S)-3',8-Cyclo-7,8-dihydroguanosine 5'-triphosphate => Precursor Z. (8S)-3',8-Cyclo-7,8-dihydroguanosine 5'-triphosphate + H2O <=> Precursor Z + Diphosphate (R11372, EC 4.6.1.17). Catalysed by cyclic pyranopterin monophosphate synthase: moaC (G8758_02690).
- UDP <=> UTP. ATP + UDP <=> ADP + UTP (R00156, EC 2.7.4.6). Catalysed by nucleoside-diphosphate kinase: ndk.
- CTP <=> CDP. ATP + CDP <=> ADP + CTP (R00570, EC 2.7.4.6). Catalysed by nucleoside-diphosphate kinase: ndk.
- D-Ribose 5-phosphate + D-Glyceraldehyde 3-phosphate + L-Glutamine => Pyridoxal phosphate. D-Ribose 5-phosphate + D-Glyceraldehyde 3-phosphate + L-Glutamine <=> Pyridoxal phosphate + L-Glutamate + 3 H2O + Orthophosphate (R10089, EC 4.3.3.6). Catalysed by pyridoxal 5'-phosphate synthase pdxS subunit: pdxS (G8758_04540); pyridoxal 5'-phosphate synthase pdxT subunit: pdxT (G8758_04565).
- Chorismate => 4-Amino-4-deoxychorismate. Chorismate + L-Glutamine <=> 4-Amino-4-deoxychorismate + L-Glutamate (R01716, EC 2.6.1.85). Catalysed by para-aminobenzoate synthetase component II: G8758_13820.
- 4-Amino-4-deoxychorismate => 4-Aminobenzoate. 4-Amino-4-deoxychorismate <=> 4-Aminobenzoate + Pyruvate (R05553, EC 4.1.3.38). Catalysed by 4-amino-4-deoxychorismate lyase: G8758_12580.
- Heme O => Heme A. Heme O + H2O + 2 Acceptor <=> Heme A + 2 Reduced acceptor (R07412, EC 1.17.99.9). Catalysed by heme a synthase: G8758_04460.
- GTP => 7,8-Dihydroneopterin 3'-triphosphate. GTP + H2O <=> 7,8-Dihydroneopterin 3'-triphosphate + Formate (R00424, EC 3.5.4.16). Catalysed by GTP cyclohydrolase IA: folE (G8758_14255).
- 4-Methyl-5-(2-phosphooxyethyl)thiazole + 4-Amino-5-hydroxymethyl-2-methylpyrimidine diphosphate => Thiamin monophosphate. 4-Amino-5-hydroxymethyl-2-methylpyrimidine diphosphate + 4-Methyl-5-(2-phosphooxyethyl)thiazole <=> Diphosphate + Thiamin monophosphate (R03223, EC 2.5.1.3). Catalysed by thiamine-phosphate pyrophosphorylase: G8758_09000; hydroxymethylpyrimidine kinase / phosphomethylpyrimidine kinase / thiamine-phosphate diphosphorylase: thiD.
- 4-Amino-5-hydroxymethyl-2-methylpyrimidine => 4-Amino-2-methyl-5-(phosphooxymethyl)pyrimidine. ATP + 4-Amino-5-hydroxymethyl-2-methylpyrimidine <=> ADP + 4-Amino-2-methyl-5-(phosphooxymethyl)pyrimidine (R03471, EC 2.7.1.49). Catalysed by hydroxymethylpyrimidine kinase / phosphomethylpyrimidine kinase / thiamine-phosphate diphosphorylase: thiD.
- Enzyme N6-(dihydrolipoyl)lysine <=> Enzyme N6-(lipoyl)lysine. Enzyme N6-(dihydrolipoyl)lysine + NAD+ <=> Enzyme N6-(lipoyl)lysine + NADH + H+ (R07618, EC 1.8.1.4). Catalysed by dihydrolipoyl dehydrogenase: lpdA (G8758_04080).
- L-Cysteine => [Enzyme]-S-sulfanylcysteine. [Enzyme]-cysteine + L-Cysteine <=> [Enzyme]-S-sulfanylcysteine + L-Alanine (R07460, EC 2.8.1.7). Catalysed by cysteine desulfurase: G8758_07915, G8758_08730.
- Octanoic acid => [Lipoyl-carrier protein E2]-N6-octanoyl-L-lysine. ATP + Octanoic acid + Lipoyl-carrier protein E2 <=> [Lipoyl-carrier protein E2]-N6-octanoyl-L-lysine + AMP + Diphosphate (R12429, EC 6.3.1.20). Catalysed by lipoate---protein ligase: G8758_05940.

## Other genes on the map
- folK (G8758_14270): 2-amino-4-hydroxy-6-hydroxymethyldihydropteridine diphosphokinase [K00950; EC 2.7.6.3]

The pathway described above: Biosynthesis of cofactors - Arthrobacter woluwensis
KEGG pathway aww01240
Class: Pathway map

## Modules complete in this genome
- Adenine ribonucleotide biosynthesis, IMP => ADP,ATP (M00049)
- Coenzyme A biosynthesis, pantothenate => CoA (M00120)
- Lipoic acid biosynthesis, plants and bacteria, octanoyl-ACP => dihydrolipoyl-E2/H (M00881)
- Pyridoxal phosphate biosynthesis, R5P + glyceraldehyde-3P + glutamine => pyridoxal-P (M00916)
